2702.472 (emmamglass/bacterialvaginosis_interactions): Purine metabolism
Organism: Gardnerella vaginalis
62 reactions and 55 genes.
The model file names no subsystems; reactions are grouped by the subsystem or pathway that their identifiers have in BiGG, VMH, KEGG or MetaCyc, so a group may be only a fragment of its pathway.
Gene identifiers with a prefix, such as pcay:FRD00_13355, appear to be sequence matches in KEGG and can belong to other species.

reaction | equation | compartment | EC | gene rule | PMID
Sulfate Adenylyltransferase | APS + PPi -> Sulfate + ATP | cytosol | 2.7.7.4 | pcay:FRD00_13355 or rpe:RPE_1761 or abq:ABAZ39_06030 or azt:TSH58p_03810 | -
Adenylylsulfate Kinase | ATP + APS <-> 3-phosphoadenylylsulfate + ADP + H+ | cytosol | 2.7.1.25 | pcay:FRD00_13355 or rpe:RPE_1761 or abq:ABAZ39_06030 or azt:TSH58p_03810 | -
Phosphoribosylaminoimidazole-Succinocarboxamide Synthetase | L-Aspartate + 5'-Phosphoribosyl-4-carboxy-5-aminoimidazole + ATP -> SAICAR + ADP + Phosphate + 2 H+ | cytosol | 6.3.2.6 | gva:HMPREF0424_1030 | -
6-N-(1,2-Dicarboxyethyl)Amp Amp-Lyase | SAICAR <-> Fumarate + AICAR | cytosol | 4.3.2.2 | gva:HMPREF0424_0707 | -
6-N-(1,2-dicarboxyethyl)AMP AMP-lyase | Adenylosuccinate <-> AMP + Fumarate | cytosol | 4.3.2.2 | gva:HMPREF0424_0707 | -
10-Formyltetrahydrofolate:5'-phosphoribosyl-5-amino-4- | 10-Formyltetrahydrofolate + AICAR <-> FAICAR + Tetrahydrofolate | cytosol | 2.1.2.3 | gva:HMPREF0424_0832 | -
Phosphoribosylglycinamide Formyltransferase | 10-Formyltetrahydrofolate + GAR <-> H+ + Tetrahydrofolate + N-Formyl-GAR | cytosol | 2.1.2.2 | gva:HMPREF0424_1029 | -
Phosphoribosylformylglycinamidine Synthase | N-Formyl-GAR + H2O + ATP + L-Glutamine -> 5'-Phosphoribosylformylglycinamidine + ADP + Phosphate + L-Glutamate + H+ | cytosol | 6.3.5.3 | gva:HMPREF0424_1031 | -
Phosphoribosylformylglycinamidine Cyclo-Ligase | ATP + 5'-Phosphoribosylformylglycinamidine <-> AIR + ADP + Phosphate + H+ | cytosol | 6.3.3.1 | ruk:A4V00_16220 or bpro:PMF13cell1_05378 or gva:HMPREF0424_1033 or clt:CM240_2724 | -
5-Amino-1-(5-Phospho-D-Ribosyl)Imidazole:Carbon-Dioxide Ligase (Adp-Forming) | ATP + H2CO3 + AIR -> 5-phosphoribosyl-5-carboxyaminoimidazole + ADP + Phosphate + 2 H+ | cytosol | 6.3.4.18 | gva:HMPREF0424_1039 | -
IMP 1,2-hydrolase (decyclizing) | FAICAR -> H2O + IMP | cytosol | 2.1.2.3, 3.5.4.10 | gva:HMPREF0424_0832 | -
IMP dehydrogenase | IMP + H2O + NAD <-> NADH + H+ + XMP | cytosol | 1.1.1.205 | gva:HMPREF0424_0814 or gva:HMPREF0424_1082 | -
Xanthosine 5'-Phosphate Phosphohydrolase | H2O + XMP -> Xanthosine + Phosphate | cytosol | 3.1.3.5 | bana:BARAN1_0251 | -
RXN0-363 | H2O + Xanthosine <-> D-Ribose + XAN | cytosol | 3.2.2.1, 3.2.2.8 | gvg:HMPREF0421_21146 | -
Xmp:Pyrophosphate Phosphoribosyltransferase | PRPP + XAN -> PPi + H+ + XMP | cytosol | 2.4.2.22, 2.4.2.8 | gva:HMPREF0424_0364 or gva:HMPREF0424_1133 | -
Gmp Synthetase | ATP + NH3 + XMP -> PPi + AMP + 3 H+ + GMP | cytosol | 6.3.4.1, 6.3.5.2 | gva:HMPREF0424_0626 | -
Guanylate Kinase | ATP + H+ + GMP <-> GDP + ADP | cytosol | 2.7.4.8 | gva:HMPREF0424_0915 | -
5'-AMP nucleotidase | H2O + GMP <-> Guanosine + Phosphate | cytosol | 3.1.3.5 | bana:BARAN1_0251 | -
Guanosine ribohydrolase | H2O + Guanosine <-> Guanine + beta-D-Ribofuranose | cytosol | 3.2.2.1 | gvg:HMPREF0421_21146 | -
Diphosphate 5-Phospho-Alpha-D-Ribosyltransferase | Guanine + PRPP -> GMP + PPi + H+ | cytosol | 2.4.2.22, 2.4.2.7, 2.4.2.8 | gva:HMPREF0424_0364 or syf:Synpcc7942_2454 or gva:HMPREF0424_0834 or gva:HMPREF0424_1133 | -
Inosinase | H2O + Inosine <-> HYXN + beta-D-Ribofuranose | cytosol | 3.2.2.1, 3.2.2.2 | gvg:HMPREF0421_21146 | -
Hypoxanthine Phosphoribosyltransferase | PRPP + HYXN -> PPi + H+ + IMP | cytosol | 2.4.2.8 | gva:HMPREF0424_1133 | -
5'-AMP nucleotidase | H2O + IMP <-> Inosine + Phosphate | cytosol | 3.1.3.5, 3.1.3.99 | bana:BARAN1_0251 | -
ADENYLOSUCCINATE-SYNTHASE-RXN | GTP + L-Aspartate + IMP -> Phosphate + GDP + 2 H+ + Adenylosuccinate | cytosol | 6.3.4.4 | gva:HMPREF0424_0115 | -
N-Ribosyladenine Ribohydrolase | H2O + Adenosine <-> Adenine + beta-D-Ribofuranose | cytosol | 3.2.2.1, 3.2.2.7 | gvg:HMPREF0421_21146 | -
ADENPRIBOSYLTRAN-RXN | Adenine + PRPP -> PPi + AMP + H+ | cytosol | 2.4.2.7, 2.4.2.8 | syf:Synpcc7942_2454 or gva:HMPREF0424_0834 or gva:HMPREF0424_1133 | -
Amp Phosphoribohydrolase | H2O + AMP <-> alpha-D-Ribose 5-phosphate + Adenine | cytosol | 3.2.2.4 | xpo:XPG1_2741 | -
GMP synthase | H2O + ATP + L-Glutamine + XMP -> PPi + AMP + L-Glutamate + 3 H+ + GMP | cytosol | 6.3.5.2 | gva:HMPREF0424_0626 | -
3.6.4.9-RXN | H2O + ATP -> ADP + Phosphate + H+ | cytosol | 3.6.1.15, 3.6.1.3, 3.6.1.5 | caqa:MICH65_0376 or opr:Ocepr_0567 or cmq:B840_02390 or cki:Calkr_2296 or aaxa:NCTC10138_00241 | -
P1,P4-Bis(5'-nucleosyl)-tetraphosphate nucleotidohydrolase | XppppX + H2O -> XTP + H+ + XMP | cytosol | 3.6.1.17 | pas:Pars_2202 | -
XTP pyrophosphohydrolase | XTP + H2O -> PPi + 2 H+ + XMP | cytosol | 3.6.1.-, 3.6.1.19, 3.6.1.66 | cst:CLOST_0588 or gva:HMPREF0424_0340 | -
Bis(5'-Nucleosyl)-Tetraphosphatase (Asymmetrical) | GppppG + H2O -> GTP + H+ + GMP | cytosol | 3.6.1.17 | pas:Pars_2202 | -
Adenylate Cyclase, Nucleus | ATP -> cAMP + PPi + H+ | cytosol | 4.6.1.1 | lfs:HFV01_24045 or arp:NIES39_A07050 or ter:Tery_3412 or aba:Acid345_2395 | -
Guanylate Cyclase, Nucleus | GTP -> cGMP + PPi + H+ | cytosol | 4.6.1.1, 4.6.1.2 | lfs:HFV01_24045 or arp:NIES39_A07050 or ter:Tery_3412 or aba:Acid345_2395 | -
Atp:Damp Phosphotransferase | dAMP + ATP + H+ <-> dADP + ADP | cytosol | 2.7.4.11, 2.7.4.3 | gva:HMPREF0424_0272 | -
2'-Deoxyadenosine 5'-diphosphate:oxidized-thioredoxin | ADP + trdrd <-> H2O + dADP + trdox | cytosol | 1.17.4.1 | jpo:G7058_09485 or kcr:Kcr_0134 or gva:HMPREF0424_0177 or gvg:HMPREF0421_21333 | -
dATP:pyruvate 2-O-phosphotransferase | Phosphoenolpyruvate + H+ + dADP <-> dATP + Pyruvate | cytosol | 2.7.1.40 | gva:HMPREF0424_0607 | -
GTP:pyruvate 2-O-phosphotransferase | GDP + Phosphoenolpyruvate + H+ <-> Pyruvate + GTP | cytosol | 2.7.1.40 | gva:HMPREF0424_0607 | -
dATP:pyruvate O2-phosphotransferase | Phosphoenolpyruvate + H+ + dGDP <-> Pyruvate + dGTP | cytosol | 2.7.1.40 | gva:HMPREF0424_0607 | -
dGTP triphosphohydrolase | dGTP + H2O <-> Deoxyguanosine + Triphosphate + H+ | cytosol | 3.1.5.1 | gva:HMPREF0424_1051 | -
2'-Deoxyguanosine 5'-triphosphate diphosphohydrolase | H2O + dGTP -> PPi + 2 H+ + dGMP | cytosol | 3.6.1.-, 3.6.1.19 | cst:CLOST_0588 or gva:HMPREF0424_0340 | -
Dgmp Phosphotransferase | dGMP + ATP + H+ <-> dGDP + ADP | cytosol | 2.7.4.12, 2.7.4.8 | gva:HMPREF0424_0915 | -
2'-Deoxyguanosine 5'-diphosphate:oxidized-thioredoxin | GDP + trdrd <-> H2O + dGDP + trdox | cytosol | 1.17.4.1 | jpo:G7058_09485 or kcr:Kcr_0134 or gva:HMPREF0424_0177 or gvg:HMPREF0421_21333 | -
2'-Deoxyguanosine 5'-monophosphate phosphohydrolase | H2O + dGMP -> Phosphate + Deoxyguanosine | cytosol | 3.1.3.5 | bana:BARAN1_0251 | -
Adenylokinase | ATP + AMP + H+ <-> 2 ADP | cytosol | 2.7.4.3 | gva:HMPREF0424_0272 | -
Allantoinase | (S)-(+)-allantoin + H2O -> Allantoate + H+ | cytosol | 3.5.2.5 | gva:HMPREF0424_0775 | -
Allantoate deiminase | H2O + 2 H+ + Allantoate <-> Ureidoglycine + CO2 + NH3 | cytosol | 3.5.3.9 | gva:HMPREF0424_0773 | -
2'-Deoxyinosine-5'-triphosphate pyrophosphohydrolase | dITP + H2O -> dIMP + PPi + 2 H+ | cytosol | 3.6.1.-, 3.6.1.19 | cst:CLOST_0588 or gva:HMPREF0424_0340 | -
GTP diphosphohydrolase (diphosphate-forming) | H2O + GTP -> PPi + 2 H+ + GMP | cytosol | 3.6.1.19, 3.6.1.8 | cst:CLOST_0588 or gva:HMPREF0424_0340 | -
Inosine 5'-triphosphate pyrophosphohydrolase | ITP + H2O -> PPi + 2 H+ + IMP | cytosol | 3.6.1.-, 3.6.1.19, 3.6.1.8 | cst:CLOST_0588 or gva:HMPREF0424_0340 | -
1-(5'-Phosphoribosyl)-5-Amino-4-Imidazolecarboxamide:Pyrophosphate Phosphoribosyltransferase | 5-Amino-4-imidazolecarboxyamide + PRPP -> AICAR + PPi + H+ | cytosol | 2.4.2.7 | syf:Synpcc7942_2454 or gva:HMPREF0424_0834 | -
Gtp Diphosphokinase | ATP + GTP <-> Guanosine 5'-triphosphate,3'-diphosphate + AMP + 2 H+ | cytosol | 2.7.6.5 | gva:HMPREF0424_1091 or gva:HMPREF0424_0704 | -
Guanosine-5'-Triphosphate,3'-Diphosphate Pyrophosphatase | H2O + Guanosine 5'-triphosphate,3'-diphosphate -> Phosphate + H+ + Guanosine 3',5'-bis(diphosphate) | cytosol | 3.6.1.11, 3.6.1.40 | gva:HMPREF0424_0667 | -
Guanosine-3',5'-bis(diphosphate) 3'-pyrophosphohydrolase | Guanosine 3',5'-bis(diphosphate) + H2O -> PPi + GDP | cytosol | 3.1.7.2 | gva:HMPREF0424_0704 | -
5'-Nucleotidase | H2O + AMP -> Adenosine + Phosphate | cytosol | 3.1.3.5 | bana:BARAN1_0251 | -
2'-Deoxyadenosine 5'-monophosphate phosphohydrolase | H2O + dAMP -> Deoxyadenosine + Phosphate | cytosol | 3.1.3.5 | bana:BARAN1_0251 | -
APS:ATP adenylyltransferase | ATP + APS -> Sulfate + H+ + AppppA | cytosol | 2.7.7.53 | marm:YQ22_15820 | -
P1,P4-Bis(5'-Adenosyl)-Tetraphosphate Adenylohydrolase | AppppA + H2O <-> ATP + AMP + H+ | cytosol | 3.6.1.17, 3.6.1.61 | pas:Pars_2202 | -
ADP:ATP adenylyltransferase | ATP + ADP -> Phosphate + H+ + AppppA | cytosol | 2.7.7.53 | marm:YQ22_15820 | -
Glutamine Ribosylpyrophosphate 5-Phosphate Amidotransferase | H2O + L-Glutamine + PRPP -> PPi + L-Glutamate + H+ + 5-Phosphoribosylamine | cytosol | 2.4.2.14 | gvg:HMPREF0421_20875 or gva:HMPREF0424_1032 | -
Phosphoribosylglycinamide Synthetase | Glycine + 5-Phosphoribosylamine + ATP -> ADP + Phosphate + H+ + GAR | cytosol | 6.3.4.13 | gva:HMPREF0424_1034 | -
5-carboxyamino-1-(5-phospho-D-ribosyl)imidazole carboxymutase | 5'-Phosphoribosyl-4-carboxy-5-aminoimidazole -> H+ + 5-phosphoribosyl-5-carboxyaminoimidazole | cytosol | 5.4.99.18 | gva:HMPREF0424_1038 | -

Genes: gva:HMPREF0424_0364, gva:HMPREF0424_1133, syf:Synpcc7942_2454, gva:HMPREF0424_0834, pcay:FRD00_13355, rpe:RPE_1761, abq:ABAZ39_06030, azt:TSH58p_03810, gva:HMPREF0424_1031, ruk:A4V00_16220, bpro:PMF13cell1_05378, gva:HMPREF0424_1033, clt:CM240_2724, gva:HMPREF0424_1029, gva:HMPREF0424_1030, gva:HMPREF0424_1051, caqa:MICH65_0376, opr:Ocepr_0567, cmq:B840_02390, cki:Calkr_2296, aaxa:NCTC10138_00241, pas:Pars_2202, lfs:HFV01_24045, arp:NIES39_A07050, ter:Tery_3412, aba:Acid345_2395, gva:HMPREF0424_0272, gva:HMPREF0424_0915, gva:HMPREF0424_0707, gva:HMPREF0424_0775, gva:HMPREF0424_0814, gva:HMPREF0424_1082, gva:HMPREF0424_1039, jpo:G7058_09485, kcr:Kcr_0134, gva:HMPREF0424_0177, gvg:HMPREF0421_21333, cst:CLOST_0588, gva:HMPREF0424_0340, gva:HMPREF0424_1091, gva:HMPREF0424_0704, bana:BARAN1_0251, gva:HMPREF0424_0607, gva:HMPREF0424_0115, gva:HMPREF0424_1034, gva:HMPREF0424_0626, marm:YQ22_15820, gva:HMPREF0424_0832, gva:HMPREF0424_0773, gvg:HMPREF0421_21146, gvg:HMPREF0421_20875, gva:HMPREF0424_1032, gva:HMPREF0424_1038, gva:HMPREF0424_0667, xpo:XPG1_2741